One subsystem of AGORA2 Streptococcus agalactiae LMG 15090, a genome-scale metabolic model of Streptococcus agalactiae LMG 15090, version 2.01: 17 reactions and 28 genes.

1. ATP:erythritol 4-phosphotransferase
   ATP + Erythritol <-> ADP + D-Erythritol 4-phosphate  (cytosol)
   Genes: glpK [WP_000093527.1] or SAG0086_RS115850

2. Fructose-2, 6-Bisphosphate 2-Phosphatase, EC 3.1.3.46
   beta-D-fructofuranose 2,6-bisphosphate(4-) + H2O -> D-Fructose 6-phosphate + phosphate  (cytosol)
   Genes: SAG0086_RS112565

3. ADP:D-fructose-6-phosphate 1-phosphotransferase
   ADP + D-Fructose 6-phosphate <-> AMP + D-Fructose 1,6-bisphosphate + H+  (cytosol)
   Genes: SAG0086_RS115495 or WP_000065857.1

4. ITP:D-fructose-6-phosphate 1-phosphotransferase
   D-Fructose 6-phosphate + ITP(3-) <-> D-Fructose 1,6-bisphosphate + H+ + IDP(3-)  (cytosol)
   Genes: SAG0086_RS119175

5. D-Fructose-6-phosphate D-erythrose-4-phosphate-lyase, EC 4.1.2.22
   D-Fructose 6-phosphate + phosphate -> Acetyl phosphate + D-Erythrose 4-phosphate + H2O  (cytosol)
   Genes: SAG0086_RS119045

6. Mannose-6-Phosphate Isomerase, EC 5.3.1.8
   D-Mannose 6-phosphate <-> D-Fructose 6-phosphate  (cytosol)
   Genes: WP_001294263.1 or SAG0086_RS116615 or SAG0086_RS118460

7. UTP:D-Fructose-6-Phosphate 1-Phosphotransferase
   D-Fructose 6-phosphate + UTP -> D-Fructose 1,6-bisphosphate + H+ + UDP  (cytosol)
   Genes: SAG0086_RS119175

8. Fucokinase, EC 2.7.1.52
   ATP + L-fucose -> ADP + L-Fucose 1-phosphate + H+  (cytosol)
   Genes: SAG0086_RS112495 or WP_000640758.1

9. Alpha-galactosidase (EC 3.2.1.22)
   H2O + mannotriose (beta-1,4) <-> D-Galactose + Melibiose  (cytosol)
   Genes: SAG0086_RS119860 or WP_001122132.1

10. Rhamnulose-1-phosphate aldolase, EC 4.1.2.19
   L-Rhamnulose 1-phosphate <-> Dihydroxyacetone phosphate + (S)-lactaldehyde  (cytosol)
   Genes: (SAG0086_RS119820 or WP_000221976.1) or SAG0086_RS119045

11. D-Fructose 1-Phosphate D-Glyceraldehyde-3-Phosphate-Lyase, EC 4.1.2.13
   D-Fructose 1-phosphate <-> Dihydroxyacetone phosphate + D-Glyceraldehyde  (cytosol)
   Genes: SAG0086_RS115455

12. Triokinase, EC 2.7.1.28
   ATP + D-Glyceraldehyde -> ADP + Glyceraldehyde 3-phosphate + H+  (cytosol)
   Genes: SAG0086_RS113545 or SAG0086_RS111610 or WP_000869908.1 or SAG0086_RS0110600

13. salicylaldehyde:NAD+ oxidoreductase
   H2O + NAD+ + Salicylaldehyde <-> 2 H+ + NADH + Salicylic acid, o-Hydroxybenzoic acid  (cytosol)
   Genes: WP_000542450.1 or SAG0086_RS111510

14. xylose isomerase, EC 5.3.1.5
   D-glucose <-> D-Fructose  (cytosol)
   Genes: SAG0086_RS118305 or QOR44_RS02235 [WP_000148892.1]

15. Hexokinase (D-Fructose:ATP), EC 2.7.1.1, 2.7.1.4
   ATP + D-Fructose -> ADP + D-Fructose 6-phosphate + H+  (cytosol)
   Genes: WP_000164273.1 or SAG0086_RS118465

16. Ketohexokinase, EC 2.7.1.3
   ATP + D-Fructose -> ADP + D-Fructose 1-phosphate + H+  (cytosol)
   Genes: SAG0086_RS112840

17. UTP:D-Tagatose 6-phosphate 1-phosphotransferase
   D-Tagatose 6-phosphate + UTP <-> H+ + D-Tagatose 1,6-biphosphate + UDP  (cytosol)
   Genes: SAG0086_RS119175

Subsystem: Fructose and mannose metabolism